One subsystem of 2702.437 (emmamglass/bacterialvaginosis_interactions), a genome-scale metabolic model of Gardnerella vaginalis: 4 reactions and 12 genes.
The model file names no subsystems; reactions are grouped by the subsystem or pathway that their identifiers have in BiGG, VMH, KEGG or MetaCyc, so a group may be only a fragment of its pathway.
Identifiers like tsm:ASU32_13775 are KEGG genes, often of other species, which seem to stand in for this genome's matching genes.

reaction | equation | compartment | EC | gene rule | PMID
Hydrogen selenide:NADP+ oxidoreductase | 3 NADPH + Selenite + 4 H+ <=> 3 NADP + Selenide + 3 H2O | cytosol | 1.8.1.-, 1.8.1.9 | tsm:ASU32_13775 or cmr:Cycma_1744 or ssm:Spirs_2386 or gvg:HMPREF0421_20118 or tnr:Thena_0898 | -
methaneselenol:NADP+ oxidoreductase | Methylselenic acid + 2 NADPH + 3 H+ <=> Methaneselenol + 2 H2O + 2 NADP | cytosol | 1.8.1.9 | tsm:ASU32_13775 or cmr:Cycma_1744 or ssm:Spirs_2386 or gvg:HMPREF0421_20118 or tnr:Thena_0898 | -
ATP:selenate adenylyltransferase | Selenate + ATP <=> PPi + Adenylylselenate | cytosol | 2.7.7.4 | pmob:HG718_01310 or rpe:RPE_1761 or gak:X907_0578 or abq:ABAZ39_06030 or bra:BRADO1063 | -
5-methyltetrahydropteroyltri-L-glutamate:L-selenohomocysteine Se-methyltransferase | 5-Methyltetrahydropteroyltri-L-glutamate + Selenohomocysteine <=> Tetrahydropteroyltri-L-glutamate + Selenomethionine | cytosol | 2.1.1.13, 2.1.1.14 | daa:AKL17_2636 or gvh:HMPREF9231_0819 | -

Genes: tsm:ASU32_13775, cmr:Cycma_1744, ssm:Spirs_2386, gvg:HMPREF0421_20118, tnr:Thena_0898, pmob:HG718_01310, rpe:RPE_1761, gak:X907_0578, abq:ABAZ39_06030, bra:BRADO1063, daa:AKL17_2636, gvh:HMPREF9231_0819

Subsystem: Selenocompound metabolism